A KEGG organism pathway
Organism: Tenacibaculum tangerinum (Prokaryotes > Bacteria > Bacteroidota > Tenacibaculum)
Projected from a reference pathway through KEGG orthologs, so not all of it need apply to this organism.
Only part of this genome's gene assignments is listed here. (part 2 of 2)

## Further reactions
- 2-Methoxy-6-all-trans-polyprenyl-1,4-benzoquinol <=> 5-Methoxy-2-methyl-3-(all-trans-polyprenyl)benzene-1,4-diol. S-Adenosyl-L-methionine + 2-Methoxy-6-all-trans-polyprenyl-1,4-benzoquinol <=> S-Adenosyl-L-homocysteine + 5-Methoxy-2-methyl-3-(all-trans-polyprenyl)benzene-1,4-diol (R09737, EC 2.1.1.201). Catalysed by demethylmenaquinone methyltransferase / 2-methoxy-6-polyprenyl-1,4-benzoquinol methylase: ubiE.
- D-Mannose 6-phosphate <=> D-Mannose 1-phosphate (R01818, EC 5.4.2.8). Catalysed by phosphomannomutase: glmM (P8625_02975).
- D-Mannose 1-phosphate <=> GDP-mannose. GTP + D-Mannose 1-phosphate <=> Diphosphate + GDP-mannose (R00885, EC 2.7.7.13). Catalysed by mannose-1-phosphate guanylyltransferase: P8625_16105.
- D-Glyceraldehyde 3-phosphate + Pyruvate <=> 1-Deoxy-D-xylulose 5-phosphate. Pyruvate + D-Glyceraldehyde 3-phosphate <=> 1-Deoxy-D-xylulose 5-phosphate + CO2 (R05636, EC 2.2.1.7). Catalysed by 1-deoxy-D-xylulose-5-phosphate synthase: P8625_12055.
- Indoleglycerol phosphate <=> Indole. Indoleglycerol phosphate <=> Indole + D-Glyceraldehyde 3-phosphate (R02340, EC 4.2.1.20). Catalysed by tryptophan synthase alpha chain: trpA; tryptophan synthase beta chain: trpB.
- L-Methionine <=> S-Adenosyl-L-methionine. Orthophosphate + Diphosphate + S-Adenosyl-L-methionine <=> ATP + L-Methionine + H2O (R00177, EC 2.5.1.6). Catalysed by S-adenosylmethionine synthetase: metK (P8625_13065).
- ADP-glucose <=> Amylose. ADP-glucose + Amylose <=> ADP + Amylose (R02421, EC 2.4.1.21). Catalysed by starch synthase: P8625_11775.
- L-Serine <=> O-Acetyl-L-serine. L-Serine + Acetyl-CoA <=> O-Acetyl-L-serine + CoA (R00586, EC 2.3.1.30). Catalysed by serine O-acetyltransferase: P8625_00535.
- alpha-Carotene <=> Zeinoxanthin. alpha-Carotene + 2 Reduced ferredoxin + H+ + Oxygen <=> Zeinoxanthin + 2 Oxidized ferredoxin + H2O (R07530, EC 1.14.15.24). Catalysed by beta-carotene 3-hydroxylase: P8625_09150.
- Canthaxanthin <=> Phoenicoxanthin. Canthaxanthin + 2 Reduced ferredoxin + H+ + Oxygen <=> Phoenicoxanthin + 2 Oxidized ferredoxin + H2O (R07568, EC 1.14.15.24). Catalysed by beta-carotene 3-hydroxylase: P8625_09150.
- Phoenicoxanthin <=> Astaxanthin. Phoenicoxanthin + 2 Reduced ferredoxin + H+ + Oxygen <=> Astaxanthin + 2 Oxidized ferredoxin + H2O (R07572, EC 1.14.15.24). Catalysed by beta-carotene 3-hydroxylase: P8625_09150.
- L-Ornithine <=> D-Ornithine (R00672, EC 5.1.1.12). Catalysed by ornithine racemase: P8625_13390.
- L-Arogenate <=> L-Phenylalanine. L-Arogenate <=> L-Phenylalanine + H2O + CO2 (R00691, EC 4.2.1.51). Catalysed by prephenate dehydratase: P8625_13040.
- trans,trans-Farnesyl diphosphate <=> di-trans,poly-cis-Undecaprenyl diphosphate. trans,trans-Farnesyl diphosphate + 8 Isopentenyl diphosphate <=> di-trans,poly-cis-Undecaprenyl diphosphate + 8 Diphosphate (R06447, EC 2.5.1.31). Catalysed by undecaprenyl diphosphate synthase: P8625_13450.
- trans,trans-Farnesyl diphosphate <=> all-trans-Octaprenyl diphosphate. trans,trans-Farnesyl diphosphate + 5 Isopentenyl diphosphate <=> all-trans-Octaprenyl diphosphate + 5 Diphosphate (R09248, EC 2.5.1.90). Catalysed by octaprenyl-diphosphate synthase: P8625_08340.
- Acyl-carrier protein + Malonyl-CoA <=> Malonyl-[acyl-carrier protein]. Malonyl-CoA + Acyl-carrier protein <=> CoA + Malonyl-[acyl-carrier protein] (R01626, EC 2.3.1.39). Catalysed by [acyl-carrier-protein] S-malonyltransferase: fabD (P8625_13870).
- Acetyl-CoA <=> Malonyl-CoA. ATP + Acetyl-CoA + HCO3- <=> ADP + Orthophosphate + Malonyl-CoA (R00742, EC 6.4.1.2). Catalysed by acetyl-CoA carboxylase, biotin carboxylase subunit: accC (P8625_09550); acetyl-CoA carboxylase carboxyl transferase subunit alpha: P8625_01620; acetyl-CoA carboxylase biotin carboxyl carrier protein: accB (P8625_09555).
- Acetaldehyde <=> Acetate. Acetaldehyde + NAD+ + H2O <=> Acetate + NADH + H+ (R00710, EC 1.2.1.3). Catalysed by aldehyde dehydrogenase (NAD+): P8625_13905.
- Acetate <=> Acetyl-CoA. ATP + Acetate + CoA <=> AMP + Diphosphate + Acetyl-CoA (R00235, EC 6.2.1.1). Catalysed by acetyl-CoA synthetase: acs (P8625_00895).
- Propanoyl-CoA + Acetyl-CoA <=> 2-Methylacetoacetyl-CoA. Propanoyl-CoA + Acetyl-CoA <=> CoA + 2-Methylacetoacetyl-CoA (R00927, EC 2.3.1.16). Catalysed by acetyl-CoA acyltransferase: P8625_07105.
- cis-beta-D-Glucosyl-2-hydroxycinnamate <=> cis-2-Hydroxycinnamate. cis-beta-D-Glucosyl-2-hydroxycinnamate + H2O <=> cis-2-Hydroxycinnamate + D-Glucose (R04998, EC 3.2.1.21). Catalysed by beta-glucosidase: bglX (P8625_14475).
- Malonyl-CoA <=> Dodecanoyl-[acyl-carrier protein]. Malonyl-CoA + Acetyl-CoA <=> Dodecanoyl-[acyl-carrier protein] (R11671). Catalysed by 3-oxoacyl-[acyl-carrier protein] reductase: fabG (P8625_02645), P8625_09070, P8625_16020; enoyl-[acyl-carrier protein] reductase I: P8625_01195; [acyl-carrier-protein] S-malonyltransferase: fabD.
- L-Aspartate <=> Oxaloacetate. L-Aspartate + 2-Oxoglutarate <=> Oxaloacetate + L-Glutamate (R00355, EC 2.6.1.1). Catalysed by aspartate aminotransferase: P8625_04265, P8625_12725.
- Oxaloacetate <=> Phosphoenolpyruvate. ATP + Oxaloacetate <=> ADP + Phosphoenolpyruvate + CO2 (R00341, EC 4.1.1.49). Catalysed by phosphoenolpyruvate carboxykinase (ATP): pckA (P8625_10930), pckA (P8625_13265).
- Pyruvate <=> Phosphoenolpyruvate. ATP + Pyruvate <=> ADP + Phosphoenolpyruvate (R00200, EC 2.7.1.40). Catalysed by pyruvate kinase: pyk (P8625_10120).
- Pyruvate <=> Acetyl-CoA. Pyruvate + CoA + NAD+ <=> Acetyl-CoA + CO2 + NADH + H+ (R00209, EC 1.2.1.104). Catalysed by pyruvate dehydrogenase E1 component subunit alpha: pdhA (P8625_05215); pyruvate dehydrogenase E1 component subunit beta: P8625_08585; dihydrolipoyl dehydrogenase: lpdA; pyruvate dehydrogenase E2 component (dihydrolipoyllysine-residue acetyltransferase): P8625_05220.
- Sinapyl alcohol <=> Syringyl lignin (R03919, EC 1.11.1.21). Catalysed by catalase-peroxidase: katG (P8625_07055).
- L-Tyrosine <=> 3-(4-Hydroxyphenyl)pyruvate. L-Tyrosine + 2-Oxoglutarate <=> 3-(4-Hydroxyphenyl)pyruvate + L-Glutamate (R00734, EC 2.6.1.1, 2.6.1.9). Catalysed by aspartate aminotransferase: P8625_04265, P8625_12725; histidinol-phosphate aminotransferase: hisC.
- Coniferyl alcohol <=> Guaiacyl lignin (R02596, EC 1.11.1.21). Catalysed by catalase-peroxidase: katG.
- 4-Coumaryl alcohol <=> p-Hydroxyphenyl lignin (R04007, EC 1.11.1.21). Catalysed by catalase-peroxidase: katG.
- Dimethylallyl diphosphate <=> tRNA containing 6-isopentenyladenosine. Dimethylallyl diphosphate + tRNA adenine <=> Diphosphate + tRNA containing 6-isopentenyladenosine (R01122, EC 2.5.1.75). Catalysed by tRNA dimethylallyltransferase: miaA (P8625_04845).
- L-Valine <=> 3-Methyl-2-oxobutanoic acid. L-Valine + H2O + NAD+ <=> 3-Methyl-2-oxobutanoic acid + Ammonia + NADH + H+ (R01434, EC 1.4.1.9). Catalysed by leucine dehydrogenase: P8625_00225.
- L-Isoleucine <=> (S)-3-Methyl-2-oxopentanoic acid. L-Isoleucine + NAD+ + H2O <=> (S)-3-Methyl-2-oxopentanoic acid + Ammonia + NADH + H+ (R02196, EC 1.4.1.9). Catalysed by leucine dehydrogenase: P8625_00225.
- 2-Oxoglutarate <=> Succinyl-CoA. 2-Oxoglutarate + CoA + NAD+ <=> Succinyl-CoA + CO2 + NADH + H+ (R08549, EC 1.2.1.105). Catalysed by 2-oxoglutarate dehydrogenase E1 component: P8625_09900; dihydrolipoyl dehydrogenase: lpdA; 2-oxoglutarate dehydrogenase E2 component (dihydrolipoamide succinyltransferase): P8625_04435, odhB (P8625_09905).
- L-Glutamate <=> 2-Oxoglutarate. 2 L-Glutamate + NADP+ <=> L-Glutamine + 2-Oxoglutarate + NADPH + H+ (R00114, EC 1.4.1.13). Catalysed by glutamate synthase (NADPH) small chain: P8625_07660.
- N-Acetyl-L-glutamate <=> N-Acetyl-L-glutamate 5-phosphate. ATP + N-Acetyl-L-glutamate <=> ADP + N-Acetyl-L-glutamate 5-phosphate (R02649, EC 2.7.2.8). Catalysed by acetylglutamate kinase: argB (P8625_03715).
- Uroporphyrinogen I <=> Coproporphyrinogen I. Uroporphyrinogen I <=> Coproporphyrinogen I + 4 CO2 (R04972, EC 4.1.1.37). Catalysed by uroporphyrinogen decarboxylase: hemE.
- Heme <=> Heme O. Heme + H2O + trans,trans-Farnesyl diphosphate <=> Heme O + Diphosphate (R07411, EC 2.5.1.141). Catalysed by heme o synthase: cyoE (P8625_10225).
- Heme O <=> Heme A. Heme O + H2O + 2 Acceptor <=> Heme A + 2 Reduced acceptor (R07412, EC 1.17.99.9). Catalysed by heme a synthase: P8625_10925.
- 3-Phospho-D-glycerate <=> 3-Phospho-D-glyceroyl phosphate. ATP + 3-Phospho-D-glycerate <=> ADP + 3-Phospho-D-glyceroyl phosphate (R01512, EC 2.7.2.3). Catalysed by phosphoglycerate kinase: P8625_11935.
- 3-Phospho-D-glycerate <=> 3-Phosphonooxypyruvate. 3-Phospho-D-glycerate + NAD+ <=> 3-Phosphonooxypyruvate + NADH + H+ (R01513, EC 1.1.1.95). Catalysed by D-3-phosphoglycerate dehydrogenase / 2-oxoglutarate reductase: P8625_04820, P8625_12240, serA (P8625_15945).
- L-Serine <=> Pyruvate. L-Serine <=> Pyruvate + Ammonia (R00220, EC 4.3.1.17, 4.3.1.19). Catalysed by L-serine dehydratase: P8625_01745; threonine dehydratase: ilvA (P8625_03650).
- O-Phospho-L-serine <=> 3-Phosphonooxypyruvate. O-Phospho-L-serine + 2-Oxoglutarate <=> 3-Phosphonooxypyruvate + L-Glutamate (R04173, EC 2.6.1.52). Catalysed by phosphoserine aminotransferase: serC (P8625_04815).
- L-Serine <=> L-Cysteine. L-Serine + Hydrogen sulfide <=> L-Cysteine + H2O (R00891, EC 4.2.1.22). Catalysed by cystathionine beta-synthase: P8625_01885, P8625_05130.
- L-Serine <=> L-Cystathionine. L-Serine + L-Homocysteine <=> L-Cystathionine + H2O (R01290, EC 4.2.1.22). Catalysed by cystathionine beta-synthase: P8625_01885, P8625_05130.
- L-Cystathionine <=> L-Homocysteine. L-Cystathionine + H2O <=> L-Homocysteine + Ammonia + Pyruvate (R01286, EC 4.4.1.13). Catalysed by cysteine-S-conjugate beta-lyase: P8625_10265, P8625_15750.
- L-Homocysteine <=> L-Methionine. 5-Methyltetrahydrofolate + L-Homocysteine <=> Tetrahydrofolate + L-Methionine (R00946, EC 2.1.1.13). Catalysed by 5-methyltetrahydrofolate--homocysteine methyltransferase: metH (P8625_03975), P8625_03985.
- 2-(2'-Methylthio)ethylmalic acid <=> 3-(2'-Methylthio)ethylmalic acid (R08620, EC 4.2.1.170). Catalysed by 3-isopropylmalate/(R)-2-methylmalate dehydratase large subunit: leuC.
- 2-Oxo-5-methylthiopentanoic acid <=> Homomethionine. 2-Oxo-5-methylthiopentanoic acid + L-Amino acid <=> Homomethionine + 2-Oxo acid (R08622, EC 2.6.1.-). Catalysed by branched-chain amino acid aminotransferase: P8625_03675, P8625_13315, P8625_15825.
- 2-Phospho-D-glycerate <=> Phosphoenolpyruvate. 2-Phospho-D-glycerate <=> Phosphoenolpyruvate + H2O (R00658, EC 4.2.1.11). Catalysed by enolase 1/2/3: eno (P8625_15510).
- 2-Phospho-D-glycerate <=> 3-Phospho-D-glycerate (R01518, EC 5.4.2.12). Catalysed by 2,3-bisphosphoglycerate-independent phosphoglycerate mutase: gpmI (P8625_09210).
- Ammonia <=> L-Glutamine. L-Glutamine + H2O <=> L-Glutamate + Ammonia (R00256, EC 6.3.5.5). Catalysed by carbamoyl-phosphate synthase large subunit: carB; carbamoyl-phosphate synthase small subunit: carA.
- L-Proline <=> (S)-1-Pyrroline-5-carboxylate. L-Proline + NAD+ <=> (S)-1-Pyrroline-5-carboxylate + NADH + H+ (R01248, EC 1.5.1.2). Catalysed by pyrroline-5-carboxylate reductase: proC (P8625_03695).
- L-Proline <=> (S)-1-Pyrroline-5-carboxylate. L-Proline + NADP+ <=> (S)-1-Pyrroline-5-carboxylate + NADPH + H+ (R01251, EC 1.5.1.2). Catalysed by pyrroline-5-carboxylate reductase: proC.
- L-Proline <=> (S)-1-Pyrroline-5-carboxylate. L-Proline + Quinone <=> (S)-1-Pyrroline-5-carboxylate + Hydroquinone (R01253, EC 1.5.5.2). Catalysed by proline dehydrogenase: P8625_00595.
- ATP + Glycerol <=> ADP + sn-Glycerol 3-phosphate (R00847, EC 2.7.1.30). Catalysed by glycerol kinase: glpK (P8625_10025).
- Links D-Glyceraldehyde and D-Glycerate. D-Glyceraldehyde + NAD+ + H2O <=> D-Glycerate + NADH + H+ (R01752, EC 1.2.1.3). Catalysed by aldehyde dehydrogenase (NAD+): P8625_13905.
- CDP-diacylglycerol <=> Phosphatidylserine. CDP-diacylglycerol + L-Serine <=> CMP + Phosphatidylserine (R01800, EC 2.7.8.8). Catalysed by CDP-diacylglycerol---serine O-phosphatidyltransferase: P8625_01385.
- Phosphatidylserine <=> Phosphatidylethanolamine. Phosphatidylserine <=> Phosphatidylethanolamine + CO2 (R02055, EC 4.1.1.65). Catalysed by phosphatidylserine decarboxylase: P8625_07320.
- Phosphatidate <=> CDP-diacylglycerol. CTP + Phosphatidate <=> Diphosphate + CDP-diacylglycerol (R01799, EC 2.7.7.41). Catalysed by phosphatidate cytidylyltransferase: P8625_06240.
- Phosphatidate <=> 1-Acyl-sn-glycerol 3-phosphate. Phosphatidate + CoA <=> 1-Acyl-sn-glycerol 3-phosphate + Acyl-CoA (R02241, EC 2.3.1.51). Catalysed by 1-acyl-sn-glycerol-3-phosphate acyltransferase: P8625_10675, P8625_11910.
- 1,2-Diacyl-sn-glycerol <=> Phosphatidate. ATP + 1,2-Diacyl-sn-glycerol <=> ADP + Phosphatidate (R02240, EC 2.7.1.107). Catalysed by diacylglycerol kinase (ATP): P8625_06145.
- ADP <=> ATP. ATP + NDP <=> ADP + Nucleoside triphosphate (R00331, EC 2.7.4.6). Catalysed by nucleoside-diphosphate kinase: P8625_05285.
- L-Ornithine <=> L-Glutamate 5-semialdehyde. L-Ornithine + 2-Oxoglutarate <=> L-Glutamate 5-semialdehyde + L-Glutamate (R00667, EC 2.6.1.13). Catalysed by ornithine--oxo-acid transaminase: rocD (P8625_01985).
- N-Acetyl-L-glutamate 5-semialdehyde <=> N-Acetyl-L-glutamate 5-phosphate. N-Acetyl-L-glutamate 5-semialdehyde + Orthophosphate + NADP+ <=> N-Acetyl-L-glutamate 5-phosphate + NADPH + H+ (R03443, EC 1.2.1.38). Catalysed by N-acetyl-gamma-glutamyl-phosphate reductase: argC (P8625_03690).
- S-Adenosylmethioninamine + Putrescine <=> Spermidine. S-Adenosylmethioninamine + Putrescine <=> 5'-Methylthioadenosine + Spermidine (R01920, EC 2.5.1.16). Catalysed by spermidine synthase: P8625_15895.
- sn-Glycerol 3-phosphate <=> Glycerone phosphate. sn-Glycerol 3-phosphate + NAD+ <=> Glycerone phosphate + NADH + H+ (R00842, EC 1.1.1.94). Catalysed by glycerol-3-phosphate dehydrogenase (NAD(P)+): P8625_10495.
- sn-Glycerol 3-phosphate <=> Glycerone phosphate. sn-Glycerol 3-phosphate + NADP+ <=> Glycerone phosphate + NADPH + H+ (R00844, EC 1.1.1.94). Catalysed by glycerol-3-phosphate dehydrogenase (NAD(P)+): P8625_10495.
- sn-Glycerol 3-phosphate <=> Glycerone phosphate. sn-Glycerol 3-phosphate + FAD <=> Glycerone phosphate + FADH2 (R00848, EC 1.1.5.3). Catalysed by glycerol-3-phosphate dehydrogenase: P8625_10905.
- D-Ribulose 5-phosphate <=> D-Xylulose 5-phosphate (R01529, EC 5.1.3.1). Catalysed by ribulose-phosphate 3-epimerase: rpe (P8625_14800).
- 2-Polyprenyl-6-methoxy-1,4-benzoquinone <=> 2-Polyprenyl-3-methyl-6-methoxy-1,4-benzoquinone. 2-Polyprenyl-6-methoxy-1,4-benzoquinone + S-Adenosyl-L-methionine <=> 2-Polyprenyl-3-methyl-6-methoxy-1,4-benzoquinone + S-Adenosyl-L-homocysteine (R08774). Catalysed by demethylmenaquinone methyltransferase / 2-methoxy-6-polyprenyl-1,4-benzoquinol methylase: ubiE.
- D-Fructose 6-phosphate <=> D-Fructose 1,6-bisphosphate. ATP + D-Fructose 6-phosphate <=> ADP + D-Fructose 1,6-bisphosphate (R00756, EC 2.7.1.11). Catalysed by 6-phosphofructokinase 1: pfkA (P8625_01765).
- D-Fructose 1,6-bisphosphate <=> Glycerone phosphate + D-Glyceraldehyde 3-phosphate (R01068, EC 4.1.2.13). Catalysed by fructose-bisphosphate aldolase, class II: fbaA (P8625_12860).
- D-Glyceraldehyde 3-phosphate <=> Glycerone phosphate (R01015, EC 5.3.1.1). Catalysed by triosephosphate isomerase (TIM): tpiA (P8625_14140).
- D-Glyceraldehyde 3-phosphate <=> 3-Phospho-D-glyceroyl phosphate. D-Glyceraldehyde 3-phosphate + Orthophosphate + NAD+ <=> 3-Phospho-D-glyceroyl phosphate + NADH + H+ (R01061, EC 1.2.1.12). Catalysed by glyceraldehyde 3-phosphate dehydrogenase (phosphorylating): P8625_01105, gap (P8625_01770).
- D-Glyceraldehyde 3-phosphate + D-Fructose 6-phosphate <=> D-Erythrose 4-phosphate + D-Xylulose 5-phosphate. D-Fructose 6-phosphate + D-Glyceraldehyde 3-phosphate <=> D-Erythrose 4-phosphate + D-Xylulose 5-phosphate (R01067, EC 2.2.1.1). Catalysed by transketolase: P8625_04755, P8625_05155.
- D-Glyceraldehyde 3-phosphate + Sedoheptulose 7-phosphate <=> D-Xylulose 5-phosphate + D-Ribose 5-phosphate. Sedoheptulose 7-phosphate + D-Glyceraldehyde 3-phosphate <=> D-Ribose 5-phosphate + D-Xylulose 5-phosphate (R01641, EC 2.2.1.1). Catalysed by transketolase: P8625_04755, P8625_05155.
- D-Ribose 5-phosphate <=> 5-Phospho-alpha-D-ribose 1-diphosphate. ATP + D-Ribose 5-phosphate <=> AMP + 5-Phospho-alpha-D-ribose 1-diphosphate (R01049, EC 2.7.6.1). Catalysed by ribose-phosphate pyrophosphokinase: P8625_12160, prs (P8625_14745).
- D-Ribose 5-phosphate <=> D-Ribulose 5-phosphate (R01056, EC 5.3.1.6). Catalysed by ribose 5-phosphate isomerase B: rpiB (P8625_11045).
- D-Glyceraldehyde 3-phosphate + Sedoheptulose 7-phosphate <=> D-Erythrose 4-phosphate + D-Fructose 6-phosphate. Sedoheptulose 7-phosphate + D-Glyceraldehyde 3-phosphate <=> D-Erythrose 4-phosphate + D-Fructose 6-phosphate (R08575, EC 2.2.1.2). Catalysed by transaldolase: fsa (P8625_06120).
- D-Fructose 6-phosphate <=> D-Fructose 1,6-bisphosphate. D-Fructose 1,6-bisphosphate + H2O <=> D-Fructose 6-phosphate + Orthophosphate (R00762, EC 3.1.3.11). Catalysed by fructose-1,6-bisphosphatase I: fbp (P8625_12125).
- 2-Oxoadipate <=> Glutaryl-CoA. 2-Oxoadipate + CoA + NAD+ <=> Glutaryl-CoA + CO2 + NADH + H+ (R01933, EC 1.2.1.-). Catalysed by dihydrolipoyl dehydrogenase: lpdA; 2-oxoglutarate dehydrogenase E2 component (dihydrolipoamide succinyltransferase): P8625_04435, odhB.
- Glutaryl-CoA <=> Crotonoyl-CoA. Glutaryl-CoA + Electron-transferring flavoprotein <=> Crotonoyl-CoA + Reduced electron-transferring flavoprotein + CO2 (R02488, EC 1.3.8.6). Catalysed by glutaryl-CoA dehydrogenase: P8625_10425.
- Indole <=> L-Tryptophan. L-Serine + Indole <=> L-Tryptophan + H2O (R00674, EC 4.2.1.20). Catalysed by tryptophan synthase alpha chain: trpA; tryptophan synthase beta chain: trpB.
- S-Adenosyl-L-methionine <=> S-Adenosylmethioninamine. S-Adenosyl-L-methionine + H+ <=> S-Adenosylmethioninamine + CO2 (R00178, EC 4.1.1.50). Catalysed by S-adenosylmethionine decarboxylase: speD (P8625_15875).
- L-Arginine <=> Urea + L-Ornithine. L-Arginine + H2O <=> L-Ornithine + Urea (R00551, EC 3.5.3.1). Catalysed by arginase: P8625_15525.
- L-Arginine <=> Agmatine. L-Arginine <=> Agmatine + CO2 (R00566, EC 4.1.1.19). Catalysed by arginine decarboxylase: P8625_14195.
- N1-(3-Aminopropyl)agmatine <=> Spermidine. N1-(3-Aminopropyl)agmatine + H2O <=> Spermidine + Urea (R10347, EC 3.5.3.24). Catalysed by N1-aminopropylagmatine ureohydrolase: speB (P8625_14190).
- Propanoyl-CoA <=> (S)-Methylmalonyl-CoA. ATP + Propanoyl-CoA + HCO3- <=> ADP + Orthophosphate + (S)-Methylmalonyl-CoA (R01859, EC 6.4.1.3). Catalysed by propionyl-CoA carboxylase beta subunit: P8625_13590.
- Prephenate <=> 3-(4-Hydroxyphenyl)pyruvate. Prephenate + NAD+ <=> 3-(4-Hydroxyphenyl)pyruvate + CO2 + NADH + H+ (R01728, EC 1.3.1.12). Catalysed by prephenate dehydrogenase: P8625_13030.
- Isocitrate <=> Oxalosuccinate. Isocitrate + NADP+ <=> Oxalosuccinate + NADPH + H+ (R01899, EC 1.1.1.42). Catalysed by isocitrate dehydrogenase: P8625_01430, P8625_02985.
- Oxalosuccinate <=> 2-Oxoglutarate. Oxalosuccinate <=> 2-Oxoglutarate + CO2 (R00268, EC 1.1.1.42). Catalysed by isocitrate dehydrogenase: P8625_01430, P8625_02985.
- (S)-Malate <=> Oxaloacetate. (S)-Malate + Quinone <=> Oxaloacetate + Hydroquinone (R00361, EC 1.1.5.4). Catalysed by malate dehydrogenase (quinone): mqo (P8625_02255).
- (S)-Malate <=> Fumarate. (S)-Malate <=> Fumarate + H2O (R01082, EC 4.2.1.2). Catalysed by fumarate hydratase, class II: fumC (P8625_03965).
- D-Glucose 1-phosphate <=> alpha-D-Glucose 6-phosphate (R00959, EC 5.4.2.2). Catalysed by phosphoglucomutase: P8625_01460.
- alpha-D-Glucose 6-phosphate <=> beta-D-Glucose 6-phosphate (R02739, EC 5.3.1.9). Catalysed by glucose-6-phosphate isomerase: pgi (P8625_10690).
- alpha-D-Glucose 6-phosphate <=> beta-D-Fructose 6-phosphate (R02740, EC 5.3.1.9). Catalysed by glucose-6-phosphate isomerase: pgi.
- alpha-D-Glucose 6-phosphate <=> D-Fructose 6-phosphate (R13199, EC 5.3.1.9). Catalysed by glucose-6-phosphate isomerase: pgi.
- D-Glucose 1-phosphate <=> D-Glucose 6-phosphate (R08639, EC 5.4.2.2). Catalysed by phosphoglucomutase: P8625_01460.
- D-Glucose 6-phosphate <=> D-Fructose 6-phosphate (R00771, EC 5.3.1.9). Catalysed by glucose-6-phosphate isomerase: pgi.
- Starch <=> Maltose + Dextrin. Starch <=> Dextrin + Maltose (R02112, EC 3.2.1.1). Catalysed by alpha-amylase: P8625_02030.
- Maltodextrin <=> Maltose. Maltodextrin + H2O <=> Maltose (R11262, EC 3.2.1.1). Catalysed by alpha-amylase: P8625_02030.
- alpha,alpha-Trehalose <=> D-Glucose. alpha,alpha-Trehalose + H2O <=> 2 D-Glucose (R00010, EC 3.2.1.28). Catalysed by alpha,alpha-trehalase: P8625_02725.
- Succinate <=> Succinyl-CoA. ATP + Succinate + CoA <=> ADP + Orthophosphate + Succinyl-CoA (R00405, EC 6.2.1.5). Catalysed by succinyl-CoA synthetase alpha subunit: sucD (P8625_02640); succinyl-CoA synthetase beta subunit: sucC (P8625_00105).
- Succinate <=> Fumarate. Quinone + Succinate <=> Hydroquinone + Fumarate (R02164, EC 1.3.5.1). Catalysed by succinate dehydrogenase flavoprotein subunit: P8625_11270; succinate dehydrogenase iron-sulfur subunit: P8625_11275; succinate dehydrogenase cytochrome b subunit: P8625_11265.
- L-Threonine <=> Glycine. L-Threonine <=> Glycine + Acetaldehyde (R00751, EC 4.1.2.48). Catalysed by threonine aldolase: P8625_01220.
- L-Threonine <=> 2-Oxobutanoate. L-Threonine <=> 2-Oxobutanoate + Ammonia (R00996, EC 4.3.1.19). Catalysed by threonine dehydratase: ilvA.
- Links Echinenone and 3'-Hydroxyechinenone. Echinenone + 2 Reduced ferredoxin + H+ + Oxygen <=> 3'-Hydroxyechinenone + 2 Oxidized ferredoxin + H2O (R07561, EC 1.14.15.24). Catalysed by beta-carotene 3-hydroxylase: P8625_09150.
- Links 3'-Hydroxyechinenone and Adonixanthin. 3'-Hydroxyechinenone + 2 Reduced ferredoxin + H+ + Oxygen <=> Adonixanthin + 2 Oxidized ferredoxin + H2O (R07569, EC 1.14.15.24). Catalysed by beta-carotene 3-hydroxylase: P8625_09150.
- Echinenone <=> 3-Hydroxyechinenone. Echinenone + 2 Reduced ferredoxin + H+ + Oxygen <=> 3-Hydroxyechinenone + 2 Oxidized ferredoxin + H2O (R07562, EC 1.14.15.24). Catalysed by beta-carotene 3-hydroxylase: P8625_09150.
- 3-Hydroxyechinenone <=> Adonixanthin. 3-Hydroxyechinenone + 2 Reduced ferredoxin + H+ + Oxygen <=> Adonixanthin + 2 Oxidized ferredoxin + H2O (R07570, EC 1.14.15.24). Catalysed by beta-carotene 3-hydroxylase: P8625_09150.
- Penicillin <=> 6-Aminopenicillanate. Penicillin + H2O <=> Carboxylate + 6-Aminopenicillanate (R02170, EC 3.5.1.11). Catalysed by penicillin G amidase: P8625_13890.
- Fe-coproporphyrin III <=> Coproporphyrin III. Fe-coproporphyrin III + 2 H+ <=> Coproporphyrin III + Fe2+ (R11329, EC 4.99.1.9). Catalysed by protoporphyrin/coproporphyrin ferrochelatase: hemH.
- Aminofructose 6-phosphate <=> Iminoerythrose 4-phosphate. Aminofructose 6-phosphate + D-Ribose 5-phosphate <=> Iminoerythrose 4-phosphate + Sedoheptulose 7-phosphate (R06590, EC 2.2.1.1). Catalysed by transketolase: P8625_04755, P8625_05155.
- AMP <=> ADP. ATP + AMP <=> 2 ADP (R00127, EC 2.7.4.3). Catalysed by adenylate kinase: P8625_07750.
- IMP <=> 1-(5'-Phosphoribosyl)-5-formamido-4-imidazolecarboxamide. IMP + H2O <=> 1-(5'-Phosphoribosyl)-5-formamido-4-imidazolecarboxamide (R01127, EC 3.5.4.10). Catalysed by phosphoribosylaminoimidazolecarboxamide formyltransferase / IMP cyclohydrolase: purH (P8625_14895).
- IMP <=> Xanthosine 5'-phosphate. IMP + NAD+ + H2O <=> Xanthosine 5'-phosphate + NADH + H+ (R01130, EC 1.1.1.205). Catalysed by IMP dehydrogenase: guaB (P8625_06255).
- Xanthosine 5'-phosphate <=> Xanthosine. Xanthosine 5'-phosphate + H2O <=> Xanthosine + Orthophosphate (R02719, EC 3.1.3.5). Catalysed by 5'/3'-nucleotidase: surE (P8625_07800); 5'-nucleotidase / UDP-sugar diphosphatase: P8625_04215.
- Xanthosine <=> Xanthine. Xanthosine + Orthophosphate <=> Xanthine + alpha-D-Ribose 1-phosphate (R02297, EC 2.4.2.1). Catalysed by purine-nucleoside phosphorylase: P8625_10000; purine-nucleoside phosphorylase: deoD (P8625_06650).
- L-Asparagine <=> L-Aspartate. L-Asparagine + H2O <=> L-Aspartate + Ammonia (R00485, EC 3.5.1.1). Catalysed by L-asparaginase: P8625_09335; L-asparaginase / beta-aspartyl-peptidase: P8625_10870.
- Sulfate <=> Adenylyl sulfate. ATP + Sulfate <=> Diphosphate + Adenylyl sulfate (R00529, EC 2.7.7.4). Catalysed by sulfate adenylyltransferase subunit 1: P8625_00505; sulfate adenylyltransferase subunit 2: cysD (P8625_00500).
- L-Asparagine <=> L-Aspartate. ATP + L-Aspartate + L-Glutamine + H2O <=> AMP + Diphosphate + L-Asparagine + L-Glutamate (R00578, EC 6.3.5.4). Catalysed by asparagine synthase (glutamine-hydrolysing): asnB (P8625_14665).
- N-Acetylornithine <=> L-Ornithine. N-Acetylornithine + H2O <=> Acetate + L-Ornithine (R00669, EC 3.5.1.16). Catalysed by acetylornithine deacetylase: P8625_03720.
- 5-Phosphoribosylamine <=> 5-Phospho-alpha-D-ribose 1-diphosphate. 5-Phosphoribosylamine + Diphosphate + L-Glutamate <=> L-Glutamine + 5-Phospho-alpha-D-ribose 1-diphosphate + H2O (R01072, EC 2.4.2.14). Catalysed by amidophosphoribosyltransferase: P8625_13555.
- L-Leucine <=> 4-Methyl-2-oxopentanoate. L-Leucine + H2O + NAD+ <=> 4-Methyl-2-oxopentanoate + Ammonia + NADH + H+ (R01088, EC 1.4.1.9). Catalysed by leucine dehydrogenase: P8625_00225.
- L-Leucine <=> 4-Methyl-2-oxopentanoate. L-Leucine + 2-Oxoglutarate <=> 4-Methyl-2-oxopentanoate + L-Glutamate (R01090, EC 2.6.1.42). Catalysed by branched-chain amino acid aminotransferase: P8625_03675, P8625_13315, P8625_15825.
- N-Acetylornithine <=> N-Acetyl-L-glutamate 5-semialdehyde. N-Acetylornithine + 2-Oxoglutarate <=> N-Acetyl-L-glutamate 5-semialdehyde + L-Glutamate (R02283, EC 2.6.1.11). Catalysed by acetylornithine/N-succinyldiaminopimelate aminotransferase: P8625_00560, P8625_03700.
- Prunasin <=> Mandelonitrile. Prunasin + H2O <=> Mandelonitrile + D-Glucose (R02558, EC 3.2.1.21). Catalysed by beta-glucosidase: bglX.
- Prunasin <=> Amygdalin. Prunasin + D-Glucose <=> Amygdalin + H2O (R02985, EC 3.2.1.21). Catalysed by beta-glucosidase: bglX.
- (S)-3-Hydroxybutanoyl-CoA <=> Crotonoyl-CoA. (S)-3-Hydroxybutanoyl-CoA <=> Crotonoyl-CoA + H2O (R03026, EC 4.2.1.150). Catalysed by short-chain-enoyl-CoA hydratase: P8625_10565.
- 5-Phosphoribosylamine <=> 5'-Phosphoribosylglycinamide. ATP + 5-Phosphoribosylamine + Glycine <=> ADP + Orthophosphate + 5'-Phosphoribosylglycinamide (R04144, EC 6.3.4.13). Catalysed by phosphoribosylamine---glycine ligase: P8625_00835, purD (P8625_10460).
- 5'-Phosphoribosylglycinamide <=> 5'-Phosphoribosyl-N-formylglycinamide. 10-Formyltetrahydrofolate + 5'-Phosphoribosylglycinamide <=> Tetrahydrofolate + 5'-Phosphoribosyl-N-formylglycinamide (R04325, EC 2.1.2.2). Catalysed by phosphoribosylglycinamide formyltransferase 1: P8625_10145.
- 5'-Phosphoribosyl-N-formylglycinamide <=> 2-(Formamido)-N1-(5'-phosphoribosyl)acetamidine. ATP + 5'-Phosphoribosyl-N-formylglycinamide + L-Glutamine + H2O <=> ADP + Orthophosphate + 2-(Formamido)-N1-(5'-phosphoribosyl)acetamidine + L-Glutamate (R04463, EC 6.3.5.3). Catalysed by phosphoribosylformylglycinamidine synthase: purL (P8625_02655).
- 2-(Formamido)-N1-(5'-phosphoribosyl)acetamidine <=> Aminoimidazole ribotide. ATP + 2-(Formamido)-N1-(5'-phosphoribosyl)acetamidine <=> ADP + Orthophosphate + Aminoimidazole ribotide (R04208, EC 6.3.3.1). Catalysed by phosphoribosylformylglycinamidine cyclo-ligase: P8625_07880.
- Aminoimidazole ribotide <=> 5-Carboxyamino-1-(5-phospho-D-ribosyl)imidazole. ATP + Aminoimidazole ribotide + HCO3- <=> ADP + Orthophosphate + 5-Carboxyamino-1-(5-phospho-D-ribosyl)imidazole (R07404, EC 6.3.4.18). Catalysed by 5-(carboxyamino)imidazole ribonucleotide synthase: P8625_14410.
- 5-Carboxyamino-1-(5-phospho-D-ribosyl)imidazole <=> 1-(5-Phospho-D-ribosyl)-5-amino-4-imidazolecarboxylate (R07405, EC 5.4.99.18). Catalysed by 5-(carboxyamino)imidazole ribonucleotide mutase: purE (P8625_14405).
- 1-(5-Phospho-D-ribosyl)-5-amino-4-imidazolecarboxylate <=> 1-(5'-Phosphoribosyl)-5-amino-4-(N-succinocarboxamide)-imidazole. ATP + 1-(5-Phospho-D-ribosyl)-5-amino-4-imidazolecarboxylate + L-Aspartate <=> ADP + Orthophosphate + 1-(5'-Phosphoribosyl)-5-amino-4-(N-succinocarboxamide)-imidazole (R04591, EC 6.3.2.6). Catalysed by phosphoribosylaminoimidazole-succinocarboxamide synthase: P8625_00465.
- 1-(5'-Phosphoribosyl)-5-amino-4-imidazolecarboxamide <=> 1-(5'-Phosphoribosyl)-5-formamido-4-imidazolecarboxamide. 10-Formyltetrahydrofolate + 1-(5'-Phosphoribosyl)-5-amino-4-imidazolecarboxamide <=> Tetrahydrofolate + 1-(5'-Phosphoribosyl)-5-formamido-4-imidazolecarboxamide (R04560, EC 2.1.2.3). Catalysed by phosphoribosylaminoimidazolecarboxamide formyltransferase / IMP cyclohydrolase: purH.
- 2-Octaprenyl-6-methoxy-1,4-benzoquinone <=> 2-Octaprenyl-3-methyl-6-methoxy-1,4-benzoquinone. 2-Octaprenyl-6-methoxy-1,4-benzoquinone + S-Adenosyl-L-methionine <=> 2-Octaprenyl-3-methyl-6-methoxy-1,4-benzoquinone + S-Adenosyl-L-homocysteine (R04990). Catalysed by demethylmenaquinone methyltransferase / 2-methoxy-6-polyprenyl-1,4-benzoquinol methylase: ubiE.
- D-Fructose <=> D-Fructose 6-phosphate. ATP + D-Fructose <=> ADP + D-Fructose 6-phosphate (R00760, EC 2.7.1.4). Catalysed by fructokinase: P8625_02730.
- Prephytoene diphosphate <=> all-trans-Phytoene + Diphosphate (R07270, EC 2.5.1.32). Catalysed by 15-cis-phytoene synthase: P8625_09160.
- Enzyme N6-(dihydrolipoyl)lysine + NAD+ <=> Enzyme N6-(lipoyl)lysine + NADH + H+ (R07618, EC 1.8.1.4). Catalysed by dihydrolipoyl dehydrogenase: lpdA.

The pathway described above: Biosynthesis of secondary metabolites - Tenacibaculum tangerinum
KEGG pathway ttg01110

## Modules complete in this genome
- Lysine biosynthesis, DAP aminotransferase pathway, aspartate => lysine (M00527)
- Tryptophan biosynthesis, chorismate => tryptophan (M00023)
- C10-C20 isoprenoid biosynthesis, bacteria (M00364)
- Histidine biosynthesis, PRPP => histidine (M00026)
- Glyoxylate cycle (M00012)
- Threonine biosynthesis, aspartate => homoserine => threonine (M00018)
- Heme biosynthesis, plants and bacteria, glutamate => heme (M00121)
- Lycopene biosynthesis, geranylgeranyl-PP => lycopene (M00097)
- Leucine biosynthesis, 2-oxoisovalerate => 2-oxoisocaproate (M00432)
- dTDP-L-Rha biosynthesis, Glc-1P => dTDP-L-Rha (M00793)

## Related pathways
- Glycolysis / Gluconeogenesis; Citrate cycle (TCA cycle); Pentose phosphate pathway; Ascorbate and aldarate metabolism; Ubiquinone and other terpenoid-quinone biosynthesis; Arginine biosynthesis; Purine metabolism; Alanine, aspartate and glutamate metabolism; Glycine, serine and threonine metabolism; Monobactam biosynthesis; Cysteine and methionine metabolism; Valine, leucine and isoleucine degradation; Valine, leucine and isoleucine biosynthesis; Lysine biosynthesis; Histidine metabolism; Tryptophan metabolism; Phenylalanine, tyrosine and tryptophan biosynthesis; Novobiocin biosynthesis; Cyanoamino acid metabolism; Starch and sucrose metabolism; Streptomycin biosynthesis; Polyketide sugar unit biosynthesis; Acarbose and validamycin biosynthesis; Glycerophospholipid metabolism; alpha-Linolenic acid metabolism; Glyoxylate and dicarboxylate metabolism; Butanoate metabolism; Riboflavin metabolism; Pantothenate and CoA biosynthesis; Porphyrin metabolism; Terpenoid backbone biosynthesis; Carotenoid biosynthesis; Biosynthesis of various plant secondary metabolites
